Ribosome - Lactobacillus helveticus H10
KEGG pathway lhl03010
Organism: Lactobacillus helveticus H10 (Prokaryotes > Bacteria > Bacilli > Lactobacillus)
Derived from the reference map by orthology, which does not show that the pathway is active here.
Class: Genetic Information Processing > Translation

Genes:
* LBHH_rRNA012: 16S ribosomal RNA [K01977]
* rplA (LBHH_0341): large subunit ribosomal protein L1 [K02863]
* rplJ (LBHH_0349): large subunit ribosomal protein L10 [K02864]
* rplK (LBHH_0340): large subunit ribosomal protein L11 [K02867]
* rplM (LBHH_0309): large subunit ribosomal protein L13 [K02871]
* rplN (LBHH_0289): large subunit ribosomal protein L14 [K02874]
* rplO (LBHH_0297): large subunit ribosomal protein L15 [K02876]
* rplP (LBHH_0286): large subunit ribosomal protein L16 [K02878]
* rplQ (LBHH_0304): large subunit ribosomal protein L17 [K02879]
* rplR (LBHH_0294): large subunit ribosomal protein L18 [K02881]
* rplS (LBHH_0792): large subunit ribosomal protein L19 [K02884]
* rplT (LBHH_0574): large subunit ribosomal protein L20 [K02887]
* rplU (LBHH_0744): large subunit ribosomal protein L21 [K02888]
* rplV (LBHH_0284): large subunit ribosomal protein L22 [K02890]
* rplW (LBHH_0281): large subunit ribosomal protein L23 [K02892]
* rplX (LBHH_0290): large subunit ribosomal protein L24 [K02895]
* rpmA (LBHH_0745): large subunit ribosomal protein L27 [K02899]
* rpmB (LBHH_0768): large subunit ribosomal protein L28 [K02902]
* LBHH_0287: large subunit ribosomal protein L29 [K02904]
* rplC (LBHH_0279): large subunit ribosomal protein L3 [K02906]
* rpmD (LBHH_0296): large subunit ribosomal protein L30 [K02907]
* rpmE2 (LBHH_0249): large subunit ribosomal protein L31 [K02909]
* rpmF (LBHH_1157): large subunit ribosomal protein L32 [K02911]
* rpmG2 (LBHH_0604): large subunit ribosomal protein L33 [K02913]
* rpmI (LBHH_0573): large subunit ribosomal protein L35 [K02916]
* rplD (LBHH_0280): large subunit ribosomal protein L4 [K02926]
* rplE (LBHH_0291): large subunit ribosomal protein L5 [K02931]
* rplF (LBHH_0293): large subunit ribosomal protein L6 [K02933]
* rplL (LBHH_0350): large subunit ribosomal protein L7/L12 [K02935]
* rplI (LBHH_0019): large subunit ribosomal protein L9 [K02939]
* rpsA (LBHH_1142): small subunit ribosomal protein S1 [K02945]
* rpsJ (LBHH_0278): small subunit ribosomal protein S10 [K02946]
* LBHH_0302: small subunit ribosomal protein S11 [K02948]
* rpsL (LBHH_0274): small subunit ribosomal protein S12 [K02950]
* rpsM (LBHH_0301): small subunit ribosomal protein S13 [K02952]
* LBHH_1388: small subunit ribosomal protein S14 [K02954]
* rpsO (LBHH_1264): small subunit ribosomal protein S15 [K02956]
* rpsP (LBHH_0789): small subunit ribosomal protein S16 [K02959]
* rpsQ (LBHH_0288): small subunit ribosomal protein S17 [K02961]
* rpsR (LBHH_0009): small subunit ribosomal protein S18 [K02963]
* LBHH_0283: small subunit ribosomal protein S19 [K02965]
* rpsB (LBHH_0803): small subunit ribosomal protein S2 [K02967]
* rpsT (LBHH_1265): small subunit ribosomal protein S20 [K02968]
* rpsU (LBHH_0856): small subunit ribosomal protein S21 [K02970]
* rpsC (LBHH_0285): small subunit ribosomal protein S3 [K02982]
* rpsD (LBHH_1340): small subunit ribosomal protein S4 [K02986]
* rpsE (LBHH_0295): small subunit ribosomal protein S5 [K02988]
* rpsF (LBHH_0007): small subunit ribosomal protein S6 [K02990]
* LBHH_0275: small subunit ribosomal protein S7 [K02992]
* rpsH (LBHH_0292): small subunit ribosomal protein S8 [K02994]
* rpsI (LBHH_0310): small subunit ribosomal protein S9 [K02996]
